One subsystem of KBase model GCF_000785705.2, a genome-scale metabolic model of Methylomonas denitrificans: 11 reactions and 12 genes.
The model file names no subsystems; reactions are grouped by the subsystem or pathway that their identifiers have in BiGG, VMH, KEGG or MetaCyc, so a group may be only a fragment of its pathway.

1. 5-Amino-2-oxopentanoate:2-oxoglutarate aminotransferase, EC 2.6.1.9
   2-Oxoglutarate + L-histidinol-phosphate <-> L-Glutamate + imidazole acetol-phosphate  (cytosol)
   Genes: JT25_RS21220 and JT25_RS07290

2. 1-(5-phospho-D-ribosyl)-ATP:diphosphate phospho-alpha-D-ribosyl-transferase, EC 2.4.2.17
   ATP + PRPP -> PPi + H+ + Phosphoribosyl-ATP  (cytosol)
   Genes: JT25_RS07265 or JT25_RS17100

3. Phosphoribosyl-ATP pyrophosphohydrolase, EC 3.6.1.31
   H2O + Phosphoribosyl-ATP -> PPi + 2 H+ + Phosphoribosyl-AMP  (cytosol)
   Genes: JT25_RS07595 and JT25_RS09955

4. 1-(5-phospho-D-ribosyl)-AMP 1,6-hydrolase, EC 3.5.4.19
   H2O + Phosphoribosyl-AMP <-> phosphoribosylformiminoaicar-phosphate  (cytosol)
   Genes: JT25_RS07595 and JT25_RS09955

5. N-(5'-Phospho-D-ribosylformimino)-5-amino-1- (5''-phospho-D-ribosyl)-4-imidazolecarboxamide ketol-isomerase, EC 5.3.1.16
   H+ + phosphoribosylformiminoaicar-phosphate <-> phosphoribulosylformimino-AICAR-phosphate  (cytosol)
   Genes: JT25_RS07605

6. Imidazole-glycerol-3-phosphate synthase, EC 2.4.2.-, 4.1.3.-, 4.3.2.10
   L-Glutamine + phosphoribulosylformimino-AICAR-phosphate -> L-Glutamate + 2 H+ + D-erythro-imidazol-glycerol-phosphate + AICAR  (cytosol)
   Genes: JT25_RS07610 and JT25_RS07600

7. D-erythro-1-(Imidazol-4-yl)glycerol 3-phosphate hydro-lyase, EC 4.2.1.19
   D-erythro-imidazol-glycerol-phosphate -> H2O + imidazole acetol-phosphate  (cytosol)
   Genes: JT25_RS07615

8. Imidazole acetaldehyde:NAD+ oxidoreductase, EC 1.2.1.3
   H2O + NAD + Imidazole acetaldehyde -> NADH + 2 H+ + 4-Imidazoleacetate  (cytosol)
   Genes: JT25_RS02370

9. L-Histidinol-phosphate phosphohydrolase, EC 3.1.3.15
   H2O + L-histidinol-phosphate -> Phosphate + L-Histidinol  (cytosol)

10. L-Histidinol:NAD+ oxidoreductase, EC 1.1.1.23
   NAD + L-Histidinol <-> NADH + H+ + L-Histidinal  (cytosol)
   Genes: JT25_RS07270

11. L-Histidinal:NAD+ oxidoreductase, EC 1.1.1.23
   H2O + NAD + L-Histidinal -> NADH + 2 H+ + L-Histidine  (cytosol)
   Genes: JT25_RS07270

Subsystem: Histidine metabolism